L-idonate degradation in an organism or community that the file does not name
Subsystem of output_pathwaytools_LF82 (PaulineGHG/aucomana), a genome-scale metabolic model of an organism or community that the file does not name. It holds 3 reactions and 4 genes.

- L-idonate + NAD(P)+ <=> 5-dehydro-D-gluconate + NAD(P)H + H+ in the cytosol. L-idonate 5-dehydrogenase, encoded by LF82_1089.
- D-gluconate + NAD(P)+ <=> 5-dehydro-D-gluconate + NAD(P)H + H+ in the cytosol. gluconate 5-dehydrogenase, encoded by LF82_1091.
- ATP + D-gluconate => H+ + D-gluconate 6-phosphate + ADP in the cytosol. Thermosensitive gluconokinase, encoded by (LF82_0908) or (LF82_1090).

Genes: LF82_1089, LF82_1091, LF82_0908, LF82_1090